Metabolic pathways - Cytobacillus spongiae (part 5 of 7)
KEGG pathway cspg01100
Organism: Cytobacillus spongiae (Prokaryotes > Bacteria > Bacilli > Cytobacillus)
The steps and any description are KEGG's general ones. This genome's genes are matched to them by orthology.

Further reactions
* Oxaloacetate <=> L-Aspartate. L-Aspartate + 2-Oxoglutarate <=> Oxaloacetate + L-Glutamate (R00355, EC 2.6.1.1). Catalysed by aspartate aminotransferase: LS684_13145.
* N-Acetyl-L-citrulline <=> L-Citrulline. N-Acetyl-L-citrulline + H2O <=> Acetate + L-Citrulline (R09107, EC 3.5.1.16). Catalysed by acetylornithine deacetylase: LS684_12480, LS684_24040.
* Anthraniloyl-CoA <=> 2-Methylquinolin-4-ol. Anthraniloyl-CoA + 2 Malonyl-CoA <=> 2-Methylquinolin-4-ol + 3 CO2 + 3 CoA (R12049, EC 2.3.1.-). Catalysed by acyl carrier protein: LS684_08075.
* Indoleglycerol phosphate <=> Indole. Indoleglycerol phosphate <=> Indole + D-Glyceraldehyde 3-phosphate (R02340, EC 4.2.1.20). Catalysed by tryptophan synthase alpha chain: trpA; tryptophan synthase beta chain: trpB.
* Nitrous oxide <=> Nitrogen. Nitrogen + 2 Ferricytochrome c + H2O <=> Nitrous oxide + 2 Ferrocytochrome c + 2 H+ (R02804, EC 1.7.2.4). Catalysed by nitrous-oxide reductase: nosZ (LS684_03480).
* Acetate <=> Acetyl-CoA. ATP + Acetate + CoA <=> AMP + Diphosphate + Acetyl-CoA (R00235, EC 6.2.1.1). Catalysed by acetyl-CoA synthetase: LS684_16230, acsA (LS684_16310).
* 5,10-Methylenetetrahydrofolate <=> 5-Methyltetrahydrofolate. 5-Methyltetrahydrofolate + NAD+ <=> 5,10-Methylenetetrahydrofolate + NADH + H+ (R07168, EC 1.5.1.54). Catalysed by methionine synthase / methylenetetrahydrofolate reductase (NADH): LS684_21420.
* 2-Oxo-3-hydroxy-4-phosphobutanoate <=> O-Phospho-4-hydroxy-L-threonine. O-Phospho-4-hydroxy-L-threonine + 2-Oxoglutarate <=> 2-Oxo-3-hydroxy-4-phosphobutanoate + L-Glutamate (R05085, EC 2.6.1.52). Catalysed by phosphoserine aminotransferase: serC.
* Adenosine <=> Inosine. Adenosine + H2O <=> Inosine + Ammonia (R01560, EC 3.5.4.4). Catalysed by adenosine deaminase: LS684_02595; purine-nucleoside/S-methyl-5'-thioadenosine phosphorylase / adenosine deaminase: pgeF.
* Inosine <=> Hypoxanthine. Inosine + Orthophosphate <=> Hypoxanthine + alpha-D-Ribose 1-phosphate (R01863, EC 2.4.2.1). Catalysed by purine-nucleoside phosphorylase: LS684_13685; purine-nucleoside phosphorylase: deoD; purine-nucleoside/S-methyl-5'-thioadenosine phosphorylase / adenosine deaminase: pgeF.
* Thiamin monophosphate <=> Thiamine. Thiamin monophosphate + H2O <=> Thiamine + Orthophosphate (R02135, EC 3.1.3.100). Catalysed by ribosome biogenesis GTPase / thiamine phosphate phosphatase: rsgA (LS684_08005), rsgA (LS684_12540).
* Thiamine <=> Thiamin diphosphate. ATP + Thiamine <=> AMP + Thiamin diphosphate (R00619, EC 2.7.6.2). Catalysed by thiamine pyrophosphokinase: LS684_08015.
* 2-trans,6-trans-Farnesal <=> Farnesoic acid. 2-trans,6-trans-Farnesal + NAD+ + H2O <=> Farnesoic acid + NADH + H+ (R08146, EC 1.2.1.3). Catalysed by aldehyde dehydrogenase (NAD+): LS684_10745.
* Dethiobiotin <=> Biotin. Dethiobiotin + Sulfur donor + 2 S-Adenosyl-L-methionine + 2 e- + 2 H+ <=> Biotin + 2 L-Methionine + 2 5'-Deoxyadenosine (R01078, EC 2.8.1.6). Catalysed by biotin synthase: bioB (LS684_11620).
* L-Threonine <=> 2-Oxobutanoate. L-Threonine <=> 2-Oxobutanoate + Ammonia (R00996, EC 4.3.1.19). Catalysed by threonine dehydratase: ilvA (LS684_12655).
* 7,8-Dihydroneopterin 3'-triphosphate <=> 6-Pyruvoyltetrahydropterin. 7,8-Dihydroneopterin 3'-triphosphate <=> 6-Pyruvoyltetrahydropterin + Triphosphate (R04286, EC 4.2.3.12). Catalysed by 6-pyruvoyltetrahydropterin/6-carboxytetrahydropterin synthase: queD.
* (2S)-3-Sulfolactaldehyde <=> (S)-3-Sulfolactate. (2S)-3-Sulfolactaldehyde + NADP+ + H2O <=> (S)-3-Sulfolactate + NADPH + H+ (R11678, EC 1.2.1.97). Catalysed by 3-sulfolactaldehyde dehydrogenase: LS684_12470.
* Ammonia <=> L-Glutamine. ATP + L-Glutamate + Ammonia <=> ADP + Orthophosphate + L-Glutamine (R00253, EC 6.3.1.2). Catalysed by glutamine synthetase: glnA (LS684_08780), glnA (LS684_20910).
* (2R)-3-Sulfolactate <=> 3-Sulfopyruvate. (2R)-3-Sulfolactate + NAD+ <=> 3-Sulfopyruvate + NADH + H+ (R07136, EC 1.1.1.37). Catalysed by malate dehydrogenase: mdh.
* L-Arginine <=> L-Ornithine + Urea. L-Arginine + H2O <=> L-Ornithine + Urea (R00551, EC 3.5.3.1). Catalysed by arginase: rocF (LS684_01000).
* D-glycero-beta-D-manno-Heptose 1,7-bisphosphate <=> D-glycero-beta-D-manno-Heptose 1-phosphate. D-glycero-beta-D-manno-Heptose 1,7-bisphosphate + H2O <=> D-glycero-beta-D-manno-Heptose 1-phosphate + Orthophosphate (R05647, EC 3.1.3.82). Catalysed by D-glycero-D-manno-heptose 1,7-bisphosphate phosphatase: LS684_05320, LS684_23115.
* Propanoyl-CoA <=> Propenoyl-CoA. Electron-transferring flavoprotein + Propanoyl-CoA <=> Reduced electron-transferring flavoprotein + Propenoyl-CoA (R04432, EC 1.3.8.1). Catalysed by butyryl-CoA dehydrogenase: LS684_19460.
* 3-Oxopropanoate <=> Acetyl-CoA. 3-Oxopropanoate + CoA + NAD+ <=> Acetyl-CoA + CO2 + NADH + H+ (R00705, EC 1.2.1.18, 1.2.1.27). Catalysed by malonate-semialdehyde dehydrogenase (acetylating) / methylmalonate-semialdehyde dehydrogenase: LS684_20825.
* 3-Oxopropanoate <=> Acetyl-CoA. 3-Oxopropanoate + CoA + NADP+ <=> Acetyl-CoA + CO2 + NADPH + H+ (R00706, EC 1.2.1.18). Catalysed by malonate-semialdehyde dehydrogenase (acetylating) / methylmalonate-semialdehyde dehydrogenase: LS684_20825.
* O-Phospho-L-homoserine <=> L-Threonine. O-Phospho-L-homoserine + H2O <=> L-Threonine + Orthophosphate (R01466, EC 4.2.3.1). Catalysed by threonine synthase: thrC (LS684_17495).
* Acetoacetate <=> (R)-3-Hydroxybutanoate. (R)-3-Hydroxybutanoate + NAD+ <=> Acetoacetate + NADH + H+ (R01361, EC 1.1.1.30). Catalysed by 3-hydroxybutyrate dehydrogenase: LS684_16605.
* L-Serine <=> Pyruvate. L-Serine <=> Pyruvate + Ammonia (R00220, EC 4.3.1.17, 4.3.1.19). Catalysed by L-serine dehydratase: sdaAB (LS684_08040), sdaAA (LS684_08045); threonine dehydratase: ilvA.
* 3-Aminopropanal <=> beta-Alanine. 3-Aminopropanal + NAD+ + H2O <=> beta-Alanine + NADH + H+ (R00904, EC 1.2.1.3). Catalysed by aldehyde dehydrogenase (NAD+): LS684_10745.
* Decaprenol phosphate + UDP-N-acetyl-D-glucosamine <=> GlcNAc-pyrophosphoryldecaprenol. UDP-N-acetyl-D-glucosamine + Decaprenol phosphate <=> UMP + GlcNAc-pyrophosphoryldecaprenol (R12075, EC 2.7.8.35). Catalysed by UDP-GlcNAc:undecaprenyl-phosphate/decaprenyl-phosphate GlcNAc-1-phosphate transferase: LS684_18710.
* S-Adenosyl-L-methionine <=> S-Adenosyl-L-homocysteine. S-Adenosyl-L-methionine + DNA cytosine <=> S-Adenosyl-L-homocysteine + 5-Methylcytosine in DNA (R04858, EC 2.1.1.37). Catalysed by DNA (cytosine-5)-methyltransferase 1: LS684_04300, dcm (LS684_09410).
* 1D-myo-Inositol 3-phosphate <=> myo-Inositol. 1D-myo-Inositol 3-phosphate + H2O <=> myo-Inositol + Orthophosphate (R01187, EC 3.1.3.25). Catalysed by myo-inositol-1(or 4)-monophosphatase: LS684_07410.
* N4-Acetylaminobutanal <=> 4-Acetamidobutanoate. N4-Acetylaminobutanal + NAD+ + H2O <=> 4-Acetamidobutanoate + NADH + H+ (R05050, EC 1.2.1.3). Catalysed by aldehyde dehydrogenase (NAD+): LS684_10745.
* UDP-alpha-D-galactose <=> UDP-glucose. UDP-glucose <=> UDP-alpha-D-galactose (R00291, EC 5.1.3.2). Catalysed by UDP-glucose 4-epimerase: LS684_21820.
* 1-Acyl-sn-glycerol 3-phosphate <=> Phosphatidate. Phosphatidate + CoA <=> 1-Acyl-sn-glycerol 3-phosphate + Acyl-CoA (R02241, EC 2.3.1.51). Catalysed by 1-acyl-sn-glycerol-3-phosphate acyltransferase: LS684_12665, LS684_13400.
* [Lipoyl-carrier protein E2]-N6-octanoyl-L-lysine <=> Enzyme N6-(dihydrolipoyl)lysine. [Lipoyl-carrier protein E2]-N6-octanoyl-L-lysine + [Fe-S] cluster scaffold protein carrying a [4Fe-4S]2+ cluster + 2 S-Adenosyl-L-methionine + 2 Reduced [2Fe-2S] ferredoxin + 8 H+ <=> Enzyme N6-(dihydrolipoyl)lysine + [Fe-S] cluster scaffold protein + 2 Hydrogen sulfide + 4 Fe2+ + 2 L-Methionine + 2 5'-Deoxyadenosine + 2 Oxidized [2Fe-2S] ferredoxin (R12423, EC 2.8.1.8). Catalysed by lipoyl synthase: lipA.
* 2,5-Dioxopentanoate <=> 2-Oxoglutarate. 2,5-Dioxopentanoate + NADP+ + H2O <=> 2-Oxoglutarate + NADPH + H+ (R00264, EC 1.2.1.3). Catalysed by aldehyde dehydrogenase (NAD+): LS684_10745.
* D-glycero-alpha-D-manno-Heptose 1,7-bisphosphate <=> D-glycero-alpha-D-manno-Heptose 1-phosphate. D-glycero-alpha-D-manno-Heptose 1,7-bisphosphate + H2O <=> D-glycero-alpha-D-manno-Heptose 1-phosphate + Orthophosphate (R09771, EC 3.1.3.83). Catalysed by D-glycero-D-manno-heptose 1,7-bisphosphate phosphatase: LS684_05320, LS684_23115.
* 1,6-Anhydro-N-acetyl-beta-muramate <=> N-Acetylmuramic acid 6-phosphate. ATP + 1,6-Anhydro-N-acetyl-beta-muramate + H2O <=> ADP + N-Acetylmuramic acid 6-phosphate (R12755, EC 2.7.1.170). Catalysed by anhydro-N-acetylmuramic acid kinase: LS684_17140.
* 4-Aminobutanoate <=> Succinate semialdehyde. 4-Aminobutanoate + 2-Oxoglutarate <=> Succinate semialdehyde + L-Glutamate (R01648, EC 2.6.1.19). Catalysed by 4-aminobutyrate aminotransferase / (S)-3-amino-2-methylpropionate transaminase / 5-aminovalerate transaminase: gabT.
* alpha-D-Glucose 6-phosphate <=> D-Glucose 1-phosphate. D-Glucose 1-phosphate <=> alpha-D-Glucose 6-phosphate (R00959, EC 5.4.2.2). Catalysed by phosphoglucomutase: LS684_04690.
* Fe-coproporphyrin III <=> Heme. Fe-coproporphyrin III + 2 S-Adenosyl-L-methionine <=> Heme + 2 CO2 + 2 5'-Deoxyadenosine + 2 L-Methionine (R12002, EC 1.3.98.6). Catalysed by AdoMet-dependent heme synthase: LS684_05940.
* Kanosamine 6-phosphate <=> Kanosamine. Kanosamine 6-phosphate + H2O <=> Kanosamine + Orthophosphate (R10547, EC 3.1.3.92). Catalysed by kanosamine-6-phosphate phosphatase: LS684_18460.
* L-Arogenate <=> L-Phenylalanine. L-Arogenate <=> L-Phenylalanine + H2O + CO2 (R00691, EC 4.2.1.51). Catalysed by prephenate dehydratase: pheA.
* L-Glutamate 5-semialdehyde <=> L-Glutamate. L-Glutamate 5-semialdehyde + NADP+ + H2O <=> L-Glutamate + NADPH + H+ (R13148, EC 1.2.1.88). Catalysed by 1-pyrroline-5-carboxylate dehydrogenase: pruA (LS684_02365), pruA (LS684_17200).
* Nitrite <=> Ammonia. Ammonia + 2 H2O + 6 Oxidized ferredoxin <=> Nitrite + 6 Reduced ferredoxin + 6 H+ (R00790, EC 1.7.7.1). Catalysed by ferredoxin-nitrite reductase: LS684_22715.
* Hexadecanoic acid <=> Palmitoyl-CoA. ATP + Hexadecanoic acid + CoA <=> AMP + Palmitoyl-CoA + Diphosphate (R01280, EC 6.2.1.3). Catalysed by long-chain-fatty-acid---CoA ligase: LS684_04845, LS684_05570, LS684_10795, LS684_15845.
* Ubiquinone + NADH + H+ => Ubiquinol + NAD+. Ubiquinone + NADH + H+ + 4 H+ <=> Ubiquinol + NAD+ + 4 H+ (R11945, EC 7.1.1.2). Catalysed by NADH-quinone oxidoreductase subunit A: LS684_19245; NADH-quinone oxidoreductase subunit B: LS684_19240; NADH-quinone oxidoreductase subunit C: LS684_19235; NADH-quinone oxidoreductase subunit D: LS684_19230; NADH-quinone oxidoreductase subunit H: nuoH (LS684_19225); NADH-quinone oxidoreductase subunit I: nuoI (LS684_19220); NADH-quinone oxidoreductase subunit J: LS684_19215; NADH-quinone oxidoreductase subunit K: nuoK (LS684_19210); NADH-quinone oxidoreductase subunit L: nuoL (LS684_19205); NADH-quinone oxidoreductase subunit M: LS684_19200; NADH-quinone oxidoreductase subunit N: nuoN (LS684_19195).
* D-Ribose 5-phosphate <=> 5-Phospho-alpha-D-ribose 1-diphosphate. ATP + D-Ribose 5-phosphate <=> AMP + 5-Phospho-alpha-D-ribose 1-diphosphate (R01049, EC 2.7.6.1). Catalysed by ribose-phosphate pyrophosphokinase: LS684_00305.
* D-Ribose 5-phosphate + D-Glyceraldehyde 3-phosphate + L-Glutamine <=> Pyridoxal phosphate. D-Ribose 5-phosphate + D-Glyceraldehyde 3-phosphate + L-Glutamine <=> Pyridoxal phosphate + L-Glutamate + 3 H2O + Orthophosphate (R10089, EC 4.3.3.6). Catalysed by pyridoxal 5'-phosphate synthase pdxS subunit: pdxS (LS684_00085); pyridoxal 5'-phosphate synthase pdxT subunit: pdxT (LS684_00090).
* 2-Oxoadipate <=> Glutaryl-CoA. 2-Oxoadipate + CoA + NAD+ <=> Glutaryl-CoA + CO2 + NADH + H+ (R01933, EC 1.2.1.-). Catalysed by dihydrolipoyl dehydrogenase: lpdA; 2-oxoglutarate dehydrogenase E2 component (dihydrolipoamide succinyltransferase): odhB.
* Presqualene diphosphate <=> 4,4'-Diapophytoene. Presqualene diphosphate <=> 4,4'-Diapophytoene + Diphosphate (R09793, EC 2.5.1.96). Catalysed by 4,4'-diapophytoene synthase: LS684_05850.
* 4,4'-Diaponeurosporenic acid <=> Glucosyl-4,4'-diaponeurosporenoate (R07655, EC 2.4.1.-). Catalysed by 4,4'-diaponeurosporenoate glycosyltransferase: LS684_23210.
* Malonyl-[acyl-carrier protein] + Hexadecanoyl-[acp] <=> 3-Oxostearoyl-[acp]. Hexadecanoyl-[acp] + Malonyl-[acyl-carrier protein] <=> 3-Oxostearoyl-[acp] + Acyl-carrier protein + CO2 (R07762, EC 2.3.1.179). Catalysed by 3-oxoacyl-[acyl-carrier-protein] synthase II: fabF.
* 3-Oxostearoyl-[acp] <=> (3R)-3-Hydroxyoctadecanoyl-[acyl-carrier protein]. 3-Oxostearoyl-[acp] + NADPH + H+ <=> (3R)-3-Hydroxyoctadecanoyl-[acyl-carrier protein] + NADP+ (R07763, EC 1.1.1.100). Catalysed by 3-oxoacyl-[acyl-carrier protein] reductase: LS684_02755, fabG, LS684_08585, LS684_12225, LS684_20610, LS684_23885.
* (3R)-3-Hydroxyoctadecanoyl-[acyl-carrier protein] <=> (2E)-Octadecenoyl-[acp]. (3R)-3-Hydroxyoctadecanoyl-[acyl-carrier protein] <=> (2E)-Octadecenoyl-[acp] + H2O (R07764, EC 2.3.1.-, 4.2.1.-). Catalysed by 3-hydroxyacyl-[acyl-carrier-protein] dehydratase: fabZ.
* (2E)-Octadecenoyl-[acp] <=> Octadecanoyl-[acyl-carrier protein]. (2E)-Octadecenoyl-[acp] + NADH + H+ <=> Octadecanoyl-[acyl-carrier protein] + NAD+ (R07765, EC 1.3.1.9). Catalysed by enoyl-[acyl-carrier protein] reductase I: fabI.
* Octanoic acid <=> [Lipoyl-carrier protein E2]-N6-octanoyl-L-lysine. ATP + Octanoic acid + Lipoyl-carrier protein E2 <=> [Lipoyl-carrier protein E2]-N6-octanoyl-L-lysine + AMP + Diphosphate (R12429, EC 6.3.1.20). Catalysed by lipoate---protein ligase: LS684_05565.
* CoA <=> Acyl-carrier protein. CoA + Apo-[acyl-carrier protein] <=> Adenosine 3',5'-bisphosphate + Acyl-carrier protein (R01625, EC 2.7.8.7). Catalysed by holo-[acyl-carrier protein] synthase: acpS (LS684_01525).
* Butanoyl-CoA <=> Acetoacetyl-CoA. Butanoyl-CoA + Acetoacetate <=> Butanoic acid + Acetoacetyl-CoA (R01365, EC 2.8.3.9). Catalysed by acetate CoA/acetoacetate CoA-transferase alpha subunit: LS684_12490, LS684_24050; acetate CoA/acetoacetate CoA-transferase beta subunit: LS684_12485, LS684_24045.
* Acetoacetyl-CoA <=> Acetoacetate. Succinyl-CoA + Acetoacetate <=> Succinate + Acetoacetyl-CoA (R00410, EC 2.8.3.5). Catalysed by 3-oxoacid CoA-transferase subunit A: LS684_13745; 3-oxoacid CoA-transferase subunit B: LS684_13740.
* Acetoacetyl-CoA <=> Acetoacetate. Acetoacetyl-CoA + Acetate <=> Acetoacetate + Acetyl-CoA (R01359, EC 2.8.3.8). Catalysed by acetate CoA/acetoacetate CoA-transferase alpha subunit: LS684_12490, LS684_24050; acetate CoA/acetoacetate CoA-transferase beta subunit: LS684_12485, LS684_24045.
* Acetoacetyl-CoA <=> (S)-3-Hydroxybutanoyl-CoA. (S)-3-Hydroxybutanoyl-CoA + NADP+ <=> Acetoacetyl-CoA + NADPH + H+ (R01976, EC 1.1.1.157). Catalysed by 3-hydroxybutyryl-CoA dehydrogenase: LS684_04855, LS684_19470.
* (R)-3-Hydroxybutanoyl-CoA <=> Poly-beta-hydroxybutyrate. n (R)-3-Hydroxybutanoyl-CoA <=> Poly-beta-hydroxybutyrate + n CoA (R04254, EC 2.3.1.304). Catalysed by poly[(R)-3-hydroxyalkanoate] polymerase subunit PhaC: LS684_17395.
* Crotonoyl-CoA <=> Butanoyl-CoA. Butanoyl-CoA + NAD+ <=> Crotonoyl-CoA + NADH + H+ (R01171, EC 1.3.1.44). Catalysed by enoyl-[acyl-carrier protein] reductase / trans-2-enoyl-CoA reductase (NAD+): LS684_09340.
* 3-Oxopropanoate <=> beta-Alanine. beta-Alanine + 2-Oxoglutarate <=> 3-Oxopropanoate + L-Glutamate (R00908, EC 2.6.1.19). Catalysed by 4-aminobutyrate aminotransferase / (S)-3-amino-2-methylpropionate transaminase / 5-aminovalerate transaminase: gabT.
* Propanoyl-CoA <=> Propanoyl phosphate. Propanoyl-CoA + Orthophosphate <=> Propanoyl phosphate + CoA (R00921, EC 2.3.1.8). Catalysed by phosphate acetyltransferase: pta; putative phosphotransacetylase: LS684_18040.
* Propanoyl-CoA <=> 2-Methylacetoacetyl-CoA. Propanoyl-CoA + Acetyl-CoA <=> CoA + 2-Methylacetoacetyl-CoA (R00927, EC 2.3.1.16). Catalysed by acetyl-CoA acyltransferase: LS684_01990, LS684_17765.
* Propanoyl-CoA <=> Enzyme N6-(S-propyldihydrolipoyl)lysine. Propanoyl-CoA + Enzyme N6-(dihydrolipoyl)lysine <=> CoA + Enzyme N6-(S-propyldihydrolipoyl)lysine (R10998, EC 2.3.1.168). Catalysed by 2-oxoisovalerate dehydrogenase E2 component (dihydrolipoyl transacylase): LS684_14045.
* Fumarate <=> L-Aspartate. L-Aspartate <=> Fumarate + Ammonia (R00490, EC 4.3.1.1). Catalysed by aspartate ammonia-lyase: aspA (LS684_06435).
* L-Glutamate <=> L-Glutamine. L-Glutamine + H2O <=> L-Glutamate + Ammonia (R00256, EC 3.5.1.2, 6.3.5.5). Catalysed by glutaminase: glsA (LS684_19895); carbamoyl-phosphate synthase large subunit: LS684_06020, carB; carbamoyl-phosphate synthase small subunit: LS684_06015, LS684_07880; phosphoribosylformylglycinamidine synthase subunit PurQ / glutaminase: purQ.
* L-Glutamate <=> D-Glutamate (R00260, EC 5.1.1.3). Catalysed by glutamate racemase: racE (LS684_15725).
* 2-Oxoglutarate <=> L-Glutamate. 2 L-Glutamate + NADP+ <=> L-Glutamine + 2-Oxoglutarate + NADPH + H+ (R00114, EC 1.4.1.13). Catalysed by glutamate synthase (NADPH) large chain: LS684_04010.
* L-Glutamate <=> (S)-1-Pyrroline-5-carboxylate. (S)-1-Pyrroline-5-carboxylate + NAD+ + 2 H2O <=> L-Glutamate + NADH + H+ (R00707, EC 1.2.1.88). Catalysed by 1-pyrroline-5-carboxylate dehydrogenase: pruA.
* 2-Oxoglutarate <=> L-Glutamate. L-Glutamate + NAD+ + H2O <=> 2-Oxoglutarate + Ammonia + NADH + H+ (R00243, EC 1.4.1.2). Catalysed by glutamate dehydrogenase: LS684_13445, LS684_17190.
* (4R)-4-Hydroxy-2-oxoglutarate <=> L-erythro-4-Hydroxyglutamate. L-erythro-4-Hydroxyglutamate + 2-Oxoglutarate <=> (4R)-4-Hydroxy-2-oxoglutarate + L-Glutamate (R05052, EC 2.6.1.1). Catalysed by aspartate aminotransferase: LS684_13145.
* L-erythro-4-Hydroxyglutamate <=> L-1-Pyrroline-3-hydroxy-5-carboxylate. L-1-Pyrroline-3-hydroxy-5-carboxylate + NAD+ + 2 H2O <=> L-erythro-4-Hydroxyglutamate + NADH + H+ (R04444, EC 1.2.1.88). Catalysed by 1-pyrroline-5-carboxylate dehydrogenase: pruA.
* L-erythro-4-Hydroxyglutamate <=> L-1-Pyrroline-3-hydroxy-5-carboxylate. L-1-Pyrroline-3-hydroxy-5-carboxylate + NADP+ + 2 H2O <=> L-erythro-4-Hydroxyglutamate + NADPH + H+ (R04445, EC 1.2.1.88). Catalysed by 1-pyrroline-5-carboxylate dehydrogenase: pruA.
* L-erythro-4-Hydroxyglutamate <=> L-4-Hydroxyglutamate semialdehyde. L-erythro-4-Hydroxyglutamate + NADH + H+ <=> L-4-Hydroxyglutamate semialdehyde + NAD+ + H2O (R05051, EC 1.2.1.88). Catalysed by 1-pyrroline-5-carboxylate dehydrogenase: pruA.
* (4R)-4-Hydroxy-2-oxoglutarate <=> L-erythro-4-Hydroxyglutamate. D-Aspartate + (4R)-4-Hydroxy-2-oxoglutarate <=> Oxaloacetate + L-erythro-4-Hydroxyglutamate (R05053, EC 2.6.1.21). Catalysed by D-alanine transaminase: dat (LS684_10145).
* Glyoxylate <=> Glycolate. Glycolate + Acceptor <=> Glyoxylate + Reduced acceptor (R00476, EC 1.1.99.14). Catalysed by glycolate dehydrogenase FAD-linked subunit: glcD; glycolate dehydrogenase iron-sulfur subunit: LS684_06830.
* Pyridoxine <=> Pyridoxine phosphate. ATP + Pyridoxine <=> ADP + Pyridoxine phosphate (R01909, EC 2.7.1.35). Catalysed by pyridoxine kinase: pdxK (LS684_19725).
* Glycine <=> L-2-Amino-3-oxobutanoic acid. Acetyl-CoA + Glycine <=> CoA + L-2-Amino-3-oxobutanoic acid (R00371, EC 2.3.1.29). Catalysed by glycine C-acetyltransferase: LS684_10365.
* Glycine <=> L-Threonine. L-Threonine <=> Glycine + Acetaldehyde (R00751, EC 4.1.2.48). Catalysed by threonine aldolase: ltaE (LS684_11145), ltaE (LS684_23090).
* Ammonia <=> Hydroxylamine. Ammonia + NAD+ + H2O <=> Hydroxylamine + NADH + H+ (R00143, EC 1.7.99.1). Catalysed by hydroxylamine reductase: hcp (LS684_13070).
* Acetate <=> Acetyl adenylate. ATP + Acetate <=> Diphosphate + Acetyl adenylate (R00316, EC 6.2.1.1). Catalysed by acetyl-CoA synthetase: LS684_16230, acsA.
* Acetyl adenylate <=> Acetyl-CoA. Acetyl adenylate + CoA <=> AMP + Acetyl-CoA (R00236, EC 6.2.1.1). Catalysed by acetyl-CoA synthetase: LS684_16230, acsA.
* Acetaldehyde <=> Acetate. Acetaldehyde + NAD+ + H2O <=> Acetate + NADH + H+ (R00710, EC 1.2.1.3). Catalysed by aldehyde dehydrogenase (NAD+): LS684_10745.
* (S)-Lactate <=> Lactoyl-CoA. Lactoyl-CoA + Propanoate <=> (S)-Lactate + Propanoyl-CoA (R01449, EC 2.8.3.1). Catalysed by propionate CoA-transferase: LS684_09345.
* Pyruvate <=> Acetyl-CoA. Acetyl-CoA + Formate <=> CoA + Pyruvate (R00212, EC 2.3.1.54). Catalysed by formate C-acetyltransferase: pflB (LS684_11385).
* Pyruvate <=> (S)-Lactate. (S)-Lactate + NAD+ <=> Pyruvate + NADH + H+ (R00703, EC 1.1.1.27). Catalysed by L-lactate dehydrogenase: LS684_03715, LS684_14510.
* Pyruvate <=> L-Cysteine. L-Cysteine + H2O <=> Hydrogen sulfide + Pyruvate + Ammonia (R00782, EC 4.4.1.1, 4.4.1.13). Catalysed by cysteine-S-conjugate beta-lyase: metC; cysteine-S-conjugate beta-lyase: LS684_17250; cystathionine gamma-lyase / homocysteine desulfhydrase: LS684_14025.
* L-Cystine <=> Thiocysteine. L-Cystine + H2O <=> Pyruvate + Ammonia + Thiocysteine (R02408, EC 4.4.1.1, 4.4.1.13). Catalysed by cysteine-S-conjugate beta-lyase: metC; cysteine-S-conjugate beta-lyase: LS684_17250; cystathionine gamma-lyase / homocysteine desulfhydrase: LS684_14025.
* L-Cysteate <=> 3-Sulfopyruvate. L-Cysteate + 2-Oxoglutarate <=> 3-Sulfopyruvate + L-Glutamate (R02433, EC 2.6.1.1). Catalysed by aspartate aminotransferase: LS684_13145.
* Pyruvate <=> D-Alanine. D-Alanine + 2-Oxoglutarate <=> Pyruvate + D-Glutamate (R01148, EC 2.6.1.21). Catalysed by D-alanine transaminase: dat.
* D-Alanine <=> D-Alanyl-D-alanine. ATP + 2 D-Alanine <=> ADP + Orthophosphate + D-Alanyl-D-alanine (R01150, EC 6.3.2.4). Catalysed by D-alanine-D-alanine ligase: LS684_01460.
* Pyruvate <=> D-Alanine. D-Amino acid + Pyruvate <=> 2-Oxo acid + D-Alanine (R01344, EC 2.6.1.21). Catalysed by D-alanine transaminase: dat.
* Pyruvate <=> Mercaptopyruvate. Mercaptopyruvate + Thioredoxin <=> Hydrogen sulfide + Pyruvate + Thioredoxin disulfide (R03105, EC 2.8.1.2). Catalysed by thiosulfate/3-mercaptopyruvate sulfurtransferase: LS684_12890.
* 3-Sulfinylpyruvate <=> 3-Sulfino-L-alanine. 3-Sulfino-L-alanine + 2-Oxoglutarate <=> 3-Sulfinylpyruvate + L-Glutamate (R02619, EC 2.6.1.1). Catalysed by aspartate aminotransferase: LS684_13145.
* L-Cysteine + [Enzyme]-cysteine <=> [Enzyme]-S-sulfanylcysteine. [Enzyme]-cysteine + L-Cysteine <=> [Enzyme]-S-sulfanylcysteine + L-Alanine (R07460, EC 2.8.1.7). Catalysed by cysteine desulfurase: LS684_15150, LS684_15355, LS684_16245.
* Taurine <=> Sulfoacetaldehyde. Taurine + Pyruvate <=> Sulfoacetaldehyde + L-Alanine (R05652, EC 2.6.1.77). Catalysed by taurine-pyruvate aminotransferase: LS684_20830.
* Mercaptopyruvate <=> L-Cysteine. L-Cysteine + 2-Oxoglutarate <=> Mercaptopyruvate + Glutamate (R00896, EC 2.6.1.1). Catalysed by aspartate aminotransferase: LS684_13145.
* Phosphoenolpyruvate <=> Pyruvate. Nucleoside triphosphate + Pyruvate <=> NDP + Phosphoenolpyruvate (R02320, EC 2.7.1.40). Catalysed by pyruvate kinase: pyk.
* Oxaloacetate <=> L-Aspartate. L-Aspartate + H2O + Oxygen <=> Oxaloacetate + Ammonia + Hydrogen peroxide (R00357, EC 1.4.3.16). Catalysed by L-aspartate oxidase: nadB.
* L-Threonine O-3-phosphate <=> D-1-Aminopropan-2-ol O-phosphate. L-Threonine O-3-phosphate <=> D-1-Aminopropan-2-ol O-phosphate + CO2 (R06530, EC 4.1.1.81). Catalysed by threonine-phosphate decarboxylase: cobD (LS684_01390).
* Glyoxylate <=> Glycolate. Glycolate + NAD+ <=> Glyoxylate + NADH + H+ (R00717, EC 1.1.1.26). Catalysed by glyoxylate reductase: LS684_17505.
* 2-Oxoglutarate <=> Succinyl-CoA. 2-Oxoglutarate + CoA + NAD+ <=> Succinyl-CoA + CO2 + NADH + H+ (R08549, EC 1.2.1.105). Catalysed by 2-oxoglutarate dehydrogenase E1 component: LS684_11525, LS684_23395; dihydrolipoyl dehydrogenase: lpdA; 2-oxoglutarate dehydrogenase E2 component (dihydrolipoamide succinyltransferase): odhB.
* D-Glutamate <=> D-Glutamine. D-Glutamine + H2O <=> D-Glutamate + Ammonia (R01579, EC 3.5.1.2). Catalysed by glutaminase: glsA; phosphoribosylformylglycinamidine synthase subunit PurQ / glutaminase: purQ.
* 2-Hydroxy-6-oxoocta-2,4,7-trienoate <=> 3-Vinylcatechol. 3-Vinylcatechol + Oxygen <=> 2-Hydroxy-6-oxoocta-2,4,7-trienoate (R05404, EC 1.13.11.2). Catalysed by catechol 2,3-dioxygenase: LS684_09090.
* 2-Methylpropanoyl-CoA <=> 2-Methylprop-2-enoyl-CoA. 2-Methylpropanoyl-CoA + Acceptor <=> 2-Methylprop-2-enoyl-CoA + Reduced acceptor (R02661, EC 1.3.8.1, 1.3.8.7). Catalysed by butyryl-CoA dehydrogenase: LS684_19460; acyl-CoA dehydrogenase: LS684_04835, LS684_10820, LS684_22775.
* (S)-Methylmalonate semialdehyde <=> Propanoyl-CoA. (S)-Methylmalonate semialdehyde + CoA + NAD+ <=> Propanoyl-CoA + CO2 + NADH + H+ (R00935, EC 1.2.1.27). Catalysed by malonate-semialdehyde dehydrogenase (acetylating) / methylmalonate-semialdehyde dehydrogenase: LS684_20825.
* (S)-Methylmalonate semialdehyde <=> Methylmalonate. (S)-Methylmalonate semialdehyde + NAD+ + H2O <=> Methylmalonate + NADH + H+ (R03869, EC 1.2.1.3). Catalysed by aldehyde dehydrogenase (NAD+): LS684_10745.
* (S)-Methylmalonate semialdehyde <=> L-3-Aminoisobutanoate. L-3-Aminoisobutanoate + 2-Oxoglutarate <=> (S)-Methylmalonate semialdehyde + L-Glutamate (R04188, EC 2.6.1.22). Catalysed by 4-aminobutyrate aminotransferase / (S)-3-amino-2-methylpropionate transaminase / 5-aminovalerate transaminase: gabT.
* 2-Methylpropanoyl-CoA <=> [Dihydrolipoyllysine-residue (2-methylpropanoyl)transferase] S-(2-methylpropanoyl)dihydrolipoyllysine. 2-Methylpropanoyl-CoA + Enzyme N6-(dihydrolipoyl)lysine <=> CoA + [Dihydrolipoyllysine-residue (2-methylpropanoyl)transferase] S-(2-methylpropanoyl)dihydrolipoyllysine (R02662, EC 2.3.1.168). Catalysed by 2-oxoisovalerate dehydrogenase E2 component (dihydrolipoyl transacylase): LS684_14045.
* D-Phenylalanine <=> Phenylpyruvate. D-Phenylalanine + 2-Oxoglutarate <=> Phenylpyruvate + D-Glutamate (R01582, EC 2.6.1.21). Catalysed by D-alanine transaminase: dat.
* 2-Phenylacetamide <=> Phenylacetic acid. 2-Phenylacetamide + H2O <=> Phenylacetic acid + Ammonia (R02540, EC 3.5.1.4). Catalysed by amidase: LS684_03020.
* L-Phenylalanine <=> 2-Phenylacetamide. L-Phenylalanine + Oxygen <=> 2-Phenylacetamide + CO2 (R00698, EC 1.11.1.21). Catalysed by catalase-peroxidase: katG (LS684_02630).
* L-Phenylalanine <=> L-Tyrosine. Tetrahydrobiopterin + L-Phenylalanine + Oxygen <=> Dihydrobiopterin + L-Tyrosine + H2O (R01795, EC 1.14.16.1). Catalysed by phenylalanine-4-hydroxylase: LS684_17995.
* Ferulate <=> Feruloyl-CoA. Ferulate + CoA + ATP <=> Feruloyl-CoA + Products of ATP breakdown (R05744, EC 6.2.1.34). Catalysed by trans-feruloyl-CoA synthase: LS684_05700.
* 4-Coumaryl alcohol <=> p-Hydroxyphenyl lignin (R04007, EC 1.11.1.21). Catalysed by catalase-peroxidase: katG.
* Coniferyl alcohol <=> Guaiacyl lignin (R02596, EC 1.11.1.21). Catalysed by catalase-peroxidase: katG.
* Sinapyl alcohol <=> Syringyl lignin (R03919, EC 1.11.1.21). Catalysed by catalase-peroxidase: katG.
* Itaconate <=> Itaconyl-CoA. ATP + Itaconate + CoA <=> ADP + Orthophosphate + Itaconyl-CoA (R02404, EC 6.2.1.5). Catalysed by succinyl-CoA synthetase alpha subunit: sucD; succinyl-CoA synthetase beta subunit: sucC.
* Glycerone phosphate <=> Methylglyoxal. Glycerone phosphate <=> Methylglyoxal + Orthophosphate (R01016, EC 4.2.3.3). Catalysed by methylglyoxal synthase: mgsA (LS684_13205).
* GTP <=> Guanosine 3'-diphosphate 5'-triphosphate. ATP + GTP <=> AMP + Guanosine 3'-diphosphate 5'-triphosphate (R00429, EC 2.7.6.5). Catalysed by GTP diphosphokinase / guanosine-3',5'-bis(diphosphate) 3'-diphosphatase: LS684_15230; GTP pyrophosphokinase: LS684_01250, LS684_06220.
* Guanosine 3'-diphosphate 5'-triphosphate <=> Guanosine 3',5'-bis(diphosphate). Guanosine 3'-diphosphate 5'-triphosphate + H2O <=> Guanosine 3',5'-bis(diphosphate) + Orthophosphate (R03409, EC 3.6.1.11, 3.6.1.40). Catalysed by exopolyphosphatase / guanosine-5'-triphosphate,3'-diphosphate pyrophosphatase: ppx (LS684_07165).
* Guanosine 3',5'-bis(diphosphate) <=> GDP. Guanosine 3',5'-bis(diphosphate) + H2O <=> GDP + Diphosphate (R00336, EC 3.1.7.2). Catalysed by GTP diphosphokinase / guanosine-3',5'-bis(diphosphate) 3'-diphosphatase: LS684_15230.
* GDP <=> GTP. GTP + Pyruvate <=> GDP + Phosphoenolpyruvate (R00430, EC 2.7.1.40). Catalysed by pyruvate kinase: pyk.
* Guanosine <=> Guanine. Guanosine + H2O <=> Guanine + D-Ribose (R01677, EC 3.2.2.1). Catalysed by purine nucleosidase: LS684_12565, LS684_22035.
* Guanine <=> GMP. GMP + Diphosphate <=> Guanine + 5-Phospho-alpha-D-ribose 1-diphosphate (R01229, EC 2.4.2.22, 2.4.2.8). Catalysed by hypoxanthine phosphoribosyltransferase: hpt (LS684_00400); xanthine phosphoribosyltransferase: LS684_12945.
* Xanthosine <=> Xanthine. Xanthosine + H2O <=> Xanthine + D-Ribose (R02143, EC 3.2.2.1). Catalysed by purine nucleosidase: LS684_12565, LS684_22035.
* Xanthine <=> Xanthosine 5'-phosphate. Xanthosine 5'-phosphate + Diphosphate <=> Xanthine + 5-Phospho-alpha-D-ribose 1-diphosphate (R02142, EC 2.4.2.22, 2.4.2.8). Catalysed by hypoxanthine phosphoribosyltransferase: hpt; xanthine phosphoribosyltransferase: LS684_12945.
* Xanthosine <=> Xanthine. Xanthosine + Orthophosphate <=> Xanthine + alpha-D-Ribose 1-phosphate (R02297, EC 2.4.2.1). Catalysed by purine-nucleoside phosphorylase: LS684_13685; purine-nucleoside phosphorylase: deoD.
* dGTP <=> dGMP. dGTP + H2O <=> dGMP + Diphosphate (R01855, EC 3.6.1.-). Catalysed by XTP/dITP diphosphohydrolase: LS684_15710.
* Deoxyguanosine <=> dGMP. ATP + Deoxyguanosine <=> ADP + dGMP (R01967, EC 2.7.1.113). Catalysed by deoxyguanosine kinase: LS684_00110.
* Deoxyguanosine <=> Guanine. Deoxyguanosine + Orthophosphate <=> Guanine + 2-Deoxy-D-ribose 1-phosphate (R01969, EC 2.4.2.1). Catalysed by purine-nucleoside phosphorylase: LS684_13685; purine-nucleoside phosphorylase: deoD.
* Dihydrofolate <=> Folate. Dihydrofolate + NAD+ <=> Folate + NADH + H+ (R02235, EC 1.5.1.3). Catalysed by dihydrofolate reductase: LS684_12670.
* Folate <=> Tetrahydrofolate. Tetrahydrofolate + 2 NAD+ <=> Folate + 2 NADH + 2 H+ (R00937, EC 1.5.1.3). Catalysed by dihydrofolate reductase: LS684_12670.
* Folinic acid <=> 5,10-Methenyltetrahydrofolate. ATP + Folinic acid + H+ <=> ADP + Orthophosphate + 5,10-Methenyltetrahydrofolate (R02301, EC 6.3.3.2). Catalysed by 5-formyltetrahydrofolate cyclo-ligase: LS684_03110, LS684_14520.
* Tetrahydrofolate <=> 10-Formyltetrahydrofolate. L-Methionyl-tRNA + 10-Formyltetrahydrofolate <=> Tetrahydrofolate + N-Formylmethionyl-tRNA (R03940, EC 2.1.2.9). Catalysed by methionyl-tRNA formyltransferase: fmt (LS684_07980).
